# Cardiolipin Biosynthesis CL(11:0/14:0/i-16:0/i-24:0) (SMP0184235)

Organism: Homo sapiens
Category: Metabolite Pathway / Metabolic

## Summary
Cardiolipin (CL) is an important component of the inner mitochondrial membrane where it constitutes about 20% of the total lipid composition. It is essential for the optimal function of numerous enzymes that are involved in mitochondrial energy metabolism (Wikipedia). Cardiolipin biosynthesis occurs mainly in the mitochondria, but there also exists an alternative synthesis route for CDP-diacylglycerol that takes place in the endoplasmic reticulum. This second route may supplement this pathway. All membrane-localized enzymes are coloured dark green in the image. First, dihydroxyacetone phosphate (or glycerone phosphate) from glycolysis is used by the cytosolic enzyme glycerol-3-phosphate dehydrogenase [NAD(+)] to synthesize sn-glycerol 3-phosphate. Second, the mitochondrial outer membrane enzyme glycerol-3-phosphate acyltransferase esterifies an acyl-group to the sn-1 position of sn-glycerol 3-phosphate to form 1-acyl-sn-glycerol 3-phosphate (lysophosphatidic acid or LPA). Third, the enzyme 1-acyl-sn-glycerol-3-phosphate acyltransferase converts LPA into phosphatidic acid (PA or 1,2-diacyl-sn-glycerol 3-phosphate) by esterifying an acyl-group to the sn-2 position of the glycerol backbone. PA is then transferred to the inner mitochondrial membrane to continue cardiolipin synthesis. Fourth, magnesium-dependent phosphatidate cytidylyltransferase catalyzes the conversion of PA into CDP-diacylglycerol. Fifth, CDP-diacylglycerol--glycerol-3-phosphate 3-phosphatidyltransferase synthesizes phosphatidylglycerophosphate (PGP). Sixth, phosphatidylglycerophosphatase and protein-tyrosine phosphatase dephosphorylates PGP to form phosphatidylglycerol (PG). Last, cardiolipin synthase catalyzes the synthesis of cardiolipin by transferring a phosphatidyl group from a second CDP-diacylglycerol to PG. It requires a divalent metal cation cofactor.

## Reactions among these elements
1. Dihydroxyacetone phosphate + NADH => Glycerol 3-phosphate + NAD; enzyme: Glycerol-3-phosphate dehydrogenase [NAD(+)], cytoplasmic (GPD1)

## Proteins
Glycerol-3-phosphate dehydrogenase [NAD(+)], cytoplasmic (GPD1, P21695); 1-Acyl-sn-glycerol-3-phosphate acyltransferase epsilon (AGPAT5, Q9NUQ2); Phosphatidate cytidylyltransferase 2 (CDS2, O95674); CDP-diacylglycerol--glycerol-3-phosphate 3-phosphatidyltransferase, mitochondrial (PGS1, Q32NB8); Phosphatidylglycerophosphatase and protein-tyrosine phosphatase 1 (PTPMT1, Q8WUK0); Cardiolipin synthase (CRLS1, Q9UJA2); Glycerol-3-phosphate acyltransferase

## Genes in the diagram
GPAM

## Metabolites
CDP-DG(i-16:0/i-24:0); Coenzyme A; Cytidine monophosphate; Cytidine triphosphate; Dihydroxyacetone phosphate; Glycerol 3-phosphate; Hydrogen Ion; NAD; NADH; PG(16:0/16:0); Phosphate; Pyrophosphate; Tetradecanoyl-CoA ; Undecanoyl-CoA; Water

## References
PMID 16678169, PMID 21173190, PMID 22409430, PMID 18238778, PMID 16460752, PMID 24549054, PMID 7772607, PMID 14702039, PMID 17974005